Arginine and proline metabolism - Pantoea sp. MT58
KEGG pathway pamt00330
Organism: Pantoea sp. MT58 (Prokaryotes > Bacteria > Enterobacteria > Pantoea)
Derived from the reference map by orthology, which does not show that the pathway is active here.
Only part of this genome's gene assignments is listed here.
Class: Metabolism > Amino acid metabolism

## Polyamine biosynthesis, arginine => agmatine => putrescine => spermidine (module M00133, complete in this genome)
(1) L-Arginine => Agmatine. L-Arginine <=> Agmatine + CO2 (R00566, EC 4.1.1.19). Catalysed by arginine decarboxylase: speA (IAI47_03660).
(2) Agmatine => Putrescine. Agmatine + H2O <=> Putrescine + Urea (R01157, EC 3.5.3.11). Catalysed by agmatinase: speB (IAI47_03665).
(3) New starting compound: S-Adenosyl-L-methionine => S-Adenosylmethioninamine. S-Adenosyl-L-methionine + H+ <=> S-Adenosylmethioninamine + CO2 (R00178, EC 4.1.1.50). Catalysed by S-adenosylmethionine decarboxylase: speD (IAI47_15715).
(4) S-Adenosylmethioninamine + Putrescine => Spermidine. S-Adenosylmethioninamine + Putrescine <=> 5'-Methylthioadenosine + Spermidine (R01920, EC 2.5.1.16). Catalysed by spermidine synthase: speE (IAI47_15710).

## Arginine succinyltransferase pathway, arginine => glutamate (module M00879, complete in this genome)
(1) L-Arginine => N2-Succinyl-L-arginine. Succinyl-CoA + L-Arginine <=> CoA + N2-Succinyl-L-arginine (R00832, EC 2.3.1.109). Catalysed by arginine N-succinyltransferase: astA (IAI47_11090).
(2) N2-Succinyl-L-arginine => N2-Succinyl-L-ornithine. N2-Succinyl-L-arginine + 2 H2O <=> N2-Succinyl-L-ornithine + CO2 + 2 Ammonia (R04189, EC 3.5.3.23). Catalysed by succinylarginine dihydrolase: astB (IAI47_11080).
(3) N2-Succinyl-L-ornithine => N-Succinyl-L-glutamate 5-semialdehyde. Reaction R04217.
(4) N-Succinyl-L-glutamate 5-semialdehyde => N-Succinyl-L-glutamate. N-Succinyl-L-glutamate 5-semialdehyde + NAD+ + H2O <=> N-Succinyl-L-glutamate + NADH + H+ (R05049, EC 1.2.1.71). Catalysed by succinylglutamic semialdehyde dehydrogenase: astD (IAI47_11085).
(5) N-Succinyl-L-glutamate => L-Glutamate. N-Succinyl-L-glutamate + H2O <=> L-Glutamate + Succinate (R00411, EC 3.5.1.96). Catalysed by succinylglutamate desuccinylase: astE (IAI47_11075).

## Proline biosynthesis, glutamate => proline (module M00015, complete in this genome)
(1) L-Glutamate => L-Glutamyl 5-phosphate. ATP + L-Glutamate <=> ADP + L-Glutamyl 5-phosphate (R00239, EC 2.7.2.11). Catalysed by glutamate 5-kinase: proB (IAI47_15120).
(2) L-Glutamyl 5-phosphate => L-Glutamate 5-semialdehyde. L-Glutamate 5-semialdehyde + Orthophosphate + NADP+ <=> L-Glutamyl 5-phosphate + NADPH + H+ (R03313, EC 1.2.1.41). Catalysed by glutamate-5-semialdehyde dehydrogenase: proA (IAI47_15115).
(3) L-Glutamate 5-semialdehyde <=> (S)-1-Pyrroline-5-carboxylate. L-Glutamate 5-semialdehyde <=> (S)-1-Pyrroline-5-carboxylate + H2O (R03314). Non-enzymatic.
(4) (S)-1-Pyrroline-5-carboxylate <=> L-Proline. L-Proline + NADP+ <=> (S)-1-Pyrroline-5-carboxylate + NADPH + H+ (R01251, EC 1.5.1.2). Catalysed by pyrroline-5-carboxylate reductase: proC (IAI47_14945).

## Proline degradation, proline => glutamate (module M00970, complete in this genome)
(1) L-Proline => (S)-1-Pyrroline-5-carboxylate. L-Proline + Quinone <=> (S)-1-Pyrroline-5-carboxylate + Hydroquinone (R01253, EC 1.5.5.2). Catalysed by RHH-type transcriptional regulator, proline utilization regulon repressor / proline dehydrogenase / delta 1-pyrroline-5-carboxylate dehydrogenase: putA (IAI47_08195).
(2) (S)-1-Pyrroline-5-carboxylate <=> L-Glutamate 5-semialdehyde. L-Glutamate 5-semialdehyde <=> (S)-1-Pyrroline-5-carboxylate + H2O (R03314). Non-enzymatic.
(3) L-Glutamate 5-semialdehyde => L-Glutamate. L-Glutamate 5-semialdehyde + NADP+ + H2O <=> L-Glutamate + NADPH + H+ (R13148, EC 1.2.1.88). Catalysed by RHH-type transcriptional regulator, proline utilization regulon repressor / proline dehydrogenase / delta 1-pyrroline-5-carboxylate dehydrogenase: putA.

## GABA biosynthesis, prokaryotes, putrescine => GABA (module M00136, partly present)
(1) Putrescine => gamma-L-Glutamylputrescine. ATP + L-Glutamate + Putrescine <=> ADP + Orthophosphate + gamma-L-Glutamylputrescine (R07414, EC 6.3.1.11). Catalysed by gamma-glutamylputrescine synthase: IAI47_07125.
(2) gamma-L-Glutamylputrescine => gamma-Glutamyl-gamma-aminobutyraldehyde. gamma-L-Glutamylputrescine + H2O + Oxygen <=> gamma-Glutamyl-gamma-aminobutyraldehyde + Ammonia + Hydrogen peroxide (R07415, EC 1.4.3.-). Catalysed by gamma-glutamylputrescine oxidase: IAI47_07110.
(3) gamma-Glutamyl-gamma-aminobutyraldehyde => 4-(L-gamma-Glutamylamino)butanoate. Reaction R07417 or R07418.
(4) 4-(L-gamma-Glutamylamino)butanoate => 4-Aminobutanoate. 4-(L-gamma-Glutamylamino)butanoate + H2O <=> 4-Aminobutanoate + L-Glutamate (R07419, EC 3.5.1.94). Catalysed by gamma-glutamyl-gamma-aminobutyrate hydrolase: puuD (IAI47_07120).

## Further reactions
N4-Acetylaminobutanal => 4-Acetamidobutanoate. N4-Acetylaminobutanal + NAD+ + H2O <=> 4-Acetamidobutanoate + NADH + H+ (R05050, EC 1.2.1.3). Catalysed by aldehyde dehydrogenase (NAD+): IAI47_07585.
(S)-1-Pyrroline-5-carboxylate <=> L-Proline. L-Proline + NAD+ <=> (S)-1-Pyrroline-5-carboxylate + NADH + H+ (R01248, EC 1.5.1.2). Catalysed by pyrroline-5-carboxylate reductase: proC.
4-Aminobutyraldehyde => 4-Aminobutanoate. 4-Aminobutyraldehyde + NADP+ + H2O <=> 4-Aminobutanoate + NADPH + H+ (R01986, EC 1.2.1.3). Catalysed by aldehyde dehydrogenase (NAD+): IAI47_07585.
4-Aminobutyraldehyde => 4-Aminobutanoate. 4-Aminobutyraldehyde + NAD+ + H2O <=> 4-Aminobutanoate + NADH + H+ (R02549, EC 1.2.1.3). Catalysed by aldehyde dehydrogenase (NAD+): IAI47_07585.
Putrescine => N-Acetylputrescine. Acetyl-CoA + Putrescine <=> CoA + N-Acetylputrescine (R01154, EC 2.3.1.57). Catalysed by diamine N-acetyltransferase: speG (IAI47_04575).
Creatinine => N-Methylhydantoin. Creatinine + H2O <=> N-Methylhydantoin + Ammonia (R02922, EC 3.5.4.21). Catalysed by cytosine/creatinine deaminase: IAI47_07400.
L-Glutamate 5-semialdehyde => L-Glutamate. L-Glutamate 5-semialdehyde + NAD+ + H2O <=> L-Glutamate + NADH + H+ (R00245, EC 1.2.1.88). Catalysed by RHH-type transcriptional regulator, proline utilization regulon repressor / proline dehydrogenase / delta 1-pyrroline-5-carboxylate dehydrogenase: putA.
(S)-1-Pyrroline-5-carboxylate => L-Glutamate. (S)-1-Pyrroline-5-carboxylate + NAD+ + 2 H2O <=> L-Glutamate + NADH + H+ (R00707, EC 1.2.1.88). Catalysed by RHH-type transcriptional regulator, proline utilization regulon repressor / proline dehydrogenase / delta 1-pyrroline-5-carboxylate dehydrogenase: putA.
L-1-Pyrroline-3-hydroxy-5-carboxylate => Hydroxyproline. Hydroxyproline + NAD+ <=> L-1-Pyrroline-3-hydroxy-5-carboxylate + NADH + H+ (R03291, EC 1.5.1.2). Catalysed by pyrroline-5-carboxylate reductase: proC.
L-1-Pyrroline-3-hydroxy-5-carboxylate => Hydroxyproline. Hydroxyproline + NADP+ <=> L-1-Pyrroline-3-hydroxy-5-carboxylate + NADPH + H+ (R03293, EC 1.5.1.2). Catalysed by pyrroline-5-carboxylate reductase: proC.
L-4-Hydroxyglutamate semialdehyde => L-erythro-4-Hydroxyglutamate. L-erythro-4-Hydroxyglutamate + NADH + H+ <=> L-4-Hydroxyglutamate semialdehyde + NAD+ + H2O (R05051, EC 1.2.1.88). Catalysed by RHH-type transcriptional regulator, proline utilization regulon repressor / proline dehydrogenase / delta 1-pyrroline-5-carboxylate dehydrogenase: putA.
L-1-Pyrroline-3-hydroxy-5-carboxylate => L-erythro-4-Hydroxyglutamate. L-1-Pyrroline-3-hydroxy-5-carboxylate + NAD+ + 2 H2O <=> L-erythro-4-Hydroxyglutamate + NADH + H+ (R04444, EC 1.2.1.88). Catalysed by RHH-type transcriptional regulator, proline utilization regulon repressor / proline dehydrogenase / delta 1-pyrroline-5-carboxylate dehydrogenase: putA.
L-1-Pyrroline-3-hydroxy-5-carboxylate => L-erythro-4-Hydroxyglutamate. L-1-Pyrroline-3-hydroxy-5-carboxylate + NADP+ + 2 H2O <=> L-erythro-4-Hydroxyglutamate + NADPH + H+ (R04445, EC 1.2.1.88). Catalysed by RHH-type transcriptional regulator, proline utilization regulon repressor / proline dehydrogenase / delta 1-pyrroline-5-carboxylate dehydrogenase: putA.

## Modules complete in this genome
Polyamine biosynthesis, arginine => agmatine => putrescine => spermidine (M00133)
Proline biosynthesis, glutamate => proline (M00015)
Arginine succinyltransferase pathway, arginine => glutamate (M00879)
Proline degradation, proline => glutamate (M00970)
